Nitrogen metabolism in an organism or community that the file does not name
Subsystem of model_project_jg_please_work (BioSystemsUM/biomeneco), a genome-scale metabolic model of an organism or community that the file does not name. It holds 10 reactions and 14 genes.

reaction | equation | compartment | EC | gene rule | PMID
R00790_in: Ammonia + 2 H2O + 6 Oxidized ferredoxin => Nitrite + 6 Reduced ferredoxin + 6 H+ | Ammonia + 6 Oxidized ferredoxin + 2 H2O => 6 Reduced ferredoxin + 6 H+ + Nitrite | inlasmic | 1.7.7.1 | WP_010873675.1 | -
R00021_in: 2 L-Glutamate + 2 Oxidized ferredoxin => L-Glutamine + 2-Oxoglutarate + 2 Reduced ferredoxin + 2 H+ | 2 Oxidized ferredoxin + 2 L-Glutamate => L-Glutamine + 2 Reduced ferredoxin + 2-Oxoglutarate + 2 H+ | inlasmic | 1.4.7.1 | WP_010874175.1 or WP_010871646.1 | -
R00093_in: 2 L-Glutamate + NAD+ <=> L-Glutamine + 2-Oxoglutarate + NADH + H+ | NAD+ + 2 L-Glutamate <=> L-Glutamine + NADH + 2-Oxoglutarate + H+ | inlasmic | 1.4.1.14 | WP_010871407.1 | -
R00248_in: L-Glutamate + NADP+ + H2O <=> 2-Oxoglutarate + Ammonia + NADPH + H+ | NADP+ + L-Glutamate + H2O <=> NADPH + Ammonia + 2-Oxoglutarate + H+ | inlasmic | 1.4.1.4, 1.4.1.13, 1.4.1.3 | WP_010873980.1 | -
R00243_in: L-Glutamate + NAD+ + H2O <=> 2-Oxoglutarate + Ammonia + NADH + H+ | NAD+ + L-Glutamate + H2O <=> Ammonia + NADH + 2-Oxoglutarate + H+ | inlasmic | 1.4.1.2, 1.4.1.3, 1.4.1.14 | WP_010871407.1 or WP_010873980.1 | -
R03546_in: Cyanate + H+ + HCO3- <=> CO2 + Carbamate | HCO3- + Cyanate + H+ <=> CO2 + Carbamate | inlasmic | 4.2.1.104 | WP_010873676.1 | -
R01395_in: ATP + Carbamate <=> ADP + Carbamoyl phosphate | ATP + Carbamate <=> ADP + Carbamoyl phosphate | inlasmic | 6.3.5.5, 2.7.2.2 | WP_010871540.1 or WP_010874333.1 or WP_010874177.1 or WP_010873630.1 | -
R07316_in: Carbamate <=> Ammonia + CO2 | Carbamate + H+ <=> Ammonia + CO2 | inlasmic | 4.2.1.104, 3.5.1.110 | WP_010873676.1 | -
R10092_in: HCO3- + H+ <=> CO2 + H2O | HCO3- + H+ <=> CO2 + H2O | inlasmic | 4.2.1.1 | WP_041426032.1 or WP_010872789.1 | -
R00253_in: ATP + L-Glutamate + Ammonia => ADP + Orthophosphate + L-Glutamine | Ammonia + ATP + L-Glutamate => L-Glutamine + ADP + Orthophosphate + H+ | inlasmic | 6.3.1.2 | WP_010871683.1 or WP_010873133.1 | -

Genes: WP_010873675.1, WP_010874175.1, WP_010871646.1, WP_010873676.1, WP_041426032.1, WP_010872789.1, WP_010871407.1, WP_010871683.1, WP_010873133.1, WP_010871540.1, WP_010874333.1, WP_010874177.1, WP_010873630.1, WP_010873980.1